Pathway: Cytoskeleton in muscle cells - Commensalibacter melissae AMU001
KEGG pathway coq04820
Organism: Commensalibacter melissae AMU001 (Prokaryotes > Bacteria > Alphaproteobacteria > Commensalibacter)
The steps and any description are KEGG's general ones. This genome's genes are matched to them by orthology.
Class: Cellular Processes > Cell motility

Genes
  D9V35_00480: collagen-like protein [K19721]
  D9V35_04900: phosphopyruvate hydratase [K01689; EC 4.2.1.11]
